A KEGG organism pathway
Organism: Cyanobacterium endosymbiont of Epithemia clementina (Prokaryotes > Bacteria > Cyanobacteriota > unclassified Cyanobacteria)
Projected from a reference pathway through KEGG orthologs, so not all of it need apply to this organism.
Only part of this genome's gene assignments is listed here.

Reactions:
  1-Deoxy-D-xylulose 5-phosphate + Iminoglycine + Thiocarboxy-[sulfur-carrier protein] => 2-[(2R,5Z)-2-Carboxy-4-methylthiazol-5(2H)-ylidene]ethyl phosphate. 1-Deoxy-D-xylulose 5-phosphate + Iminoglycine + Thiocarboxy-[sulfur-carrier protein] <=> 2-[(2R,5Z)-2-Carboxy-4-methylthiazol-5(2H)-ylidene]ethyl phosphate + Sulfur-carrier protein + 2 H2O (R10247, EC 2.8.1.10). Catalysed by thiazole synthase: thiO (P3F56_05890).
  Aminoimidazole ribotide => 4-Amino-2-methyl-5-(phosphooxymethyl)pyrimidine. Aminoimidazole ribotide + S-Adenosyl-L-methionine <=> 4-Amino-2-methyl-5-(phosphooxymethyl)pyrimidine + 5'-Deoxyadenosine + L-Methionine + Formate + CO (R03472, EC 4.1.99.17). Catalysed by phosphomethylpyrimidine synthase: thiC (P3F56_04915).
  Thiamin monophosphate => Thiamin diphosphate. ATP + Thiamin monophosphate <=> ADP + Thiamin diphosphate (R00617, EC 2.7.4.16). Catalysed by thiamine-monophosphate kinase: thiL (P3F56_09655).
  Thiamin monophosphate => Thiamine. Thiamin monophosphate + H2O <=> Thiamine + Orthophosphate (R02135, EC 3.1.3.100). Catalysed by ribosome biogenesis GTPase / thiamine phosphate phosphatase: rsgA (P3F56_06510).
  Thiamin diphosphate => Thiamin monophosphate. Thiamin diphosphate + H2O <=> Thiamin monophosphate + Orthophosphate (R00615, EC 3.6.1.-). Catalysed by ribosome biogenesis GTPase / thiamine phosphate phosphatase: rsgA.
  D-Glyceraldehyde 3-phosphate + Pyruvate => 1-Deoxy-D-xylulose 5-phosphate. Pyruvate + D-Glyceraldehyde 3-phosphate <=> 1-Deoxy-D-xylulose 5-phosphate + CO2 (R05636, EC 2.2.1.7). Catalysed by 1-deoxy-D-xylulose-5-phosphate synthase: dxs (P3F56_00220).
  [Enzyme]-cysteine + L-Cysteine => [Enzyme]-S-sulfanylcysteine. [Enzyme]-cysteine + L-Cysteine <=> [Enzyme]-S-sulfanylcysteine + L-Alanine (R07460, EC 2.8.1.7). Catalysed by cysteine desulfurase: P3F56_02660, nifS (P3F56_07485).

This pathway is Thiamine metabolism - Cyanobacterium endosymbiont of Epithemia clementina.
KEGG pathway ceec00730
Class: Metabolism > Metabolism of cofactors and vitamins
